# Cardiolipin Biosynthesis CL(18:2(9Z,12Z)/18:1(9Z)/16:1(9Z)/22:5(7Z,10Z,13Z,16Z,19Z)) (PW300829)

Organism: Mus musculus
Category: Metabolic
Propagated by homology from PW219118

## Description
Cardiolipin (CL) is an important component of the inner mitochondrial membrane where it constitutes about 20% of the total lipid composition. It is essential for the optimal function of numerous enzymes that are involved in mitochondrial energy metabolism (Wikipedia). Cardiolipin biosynthesis occurs mainly in the mitochondria, but there also exists an alternative synthesis route for CDP-diacylglycerol that takes place in the endoplasmic reticulum. This second route may supplement this pathway. All membrane-localized enzymes are coloured dark green in the image. First, dihydroxyacetone phosphate (or glycerone phosphate) from glycolysis is used by the cytosolic enzyme glycerol-3-phosphate dehydrogenase [NAD(+)] to synthesize sn-glycerol 3-phosphate. Second, the mitochondrial outer membrane enzyme glycerol-3-phosphate acyltransferase esterifies an acyl-group to the sn-1 position of sn-glycerol 3-phosphate to form 1-acyl-sn-glycerol 3-phosphate (lysophosphatidic acid or LPA). Third, the enzyme 1-acyl-sn-glycerol-3-phosphate acyltransferase converts LPA into phosphatidic acid (PA or 1,2-diacyl-sn-glycerol 3-phosphate) by esterifying an acyl-group to the sn-2 position of the glycerol backbone. PA is then transferred to the inner mitochondrial membrane to continue cardiolipin synthesis. Fourth, magnesium-dependent phosphatidate cytidylyltransferase catalyzes the conversion of PA into CDP-diacylglycerol. Fifth, CDP-diacylglycerol--glycerol-3-phosphate 3-phosphatidyltransferase synthesizes phosphatidylglycerophosphate (PGP). Sixth, phosphatidylglycerophosphatase and protein-tyrosine phosphatase dephosphorylates PGP to form phosphatidylglycerol (PG). Last, cardiolipin synthase catalyzes the synthesis of cardiolipin by transferring a phosphatidyl group from a second CDP-diacylglycerol to PG. It requires a divalent metal cation cofactor.

## Reactions among these elements
1. Dihydroxyacetone phosphate + NADH => Glycerol 3-phosphate + NAD; catalyst: Glycerol-3-phosphate dehydrogenase [NAD(+)], cytoplasmic (Gpd1)
2. Linoleoyl-CoA + Glycerol 3-phosphate => Coenzyme A + LysoPA(18:2(9Z,12Z)/0:0); catalyst: Glycerol-3-phosphate acyltransferase (Gpam), glycerol-3-phosphate acyltransferase
3. LysoPA(18:2(9Z,12Z)/0:0) + Oleoyl-CoA => PA(18:2(9Z,12Z)/18:1(9Z)) + Coenzyme A; catalyst: 1-Acyl-sn-glycerol-3-phosphate acyltransferase epsilon (Agpat5)
4. Cytidine triphosphate + PA(18:2(9Z,12Z)/18:1(9Z)) => Pyrophosphate + CDP-DG(18:2(9Z,12Z)/18:1(9Z)); catalyst: Phosphatidate cytidylyltransferase 2 (Cds2)
5. CDP-DG(18:2(9Z,12Z)/18:1(9Z)) + Glycerol 3-phosphate => PGP(18:2(9Z,12Z)/18:1(9Z)) + Cytidine monophosphate; catalyst: CDP-diacylglycerol--glycerol-3-phosphate 3-phosphatidyltransferase, mitochondrial (Pgs1)

## Proteins
Glycerol-3-phosphate dehydrogenase [NAD(+)], cytoplasmic (Gpd1, P13707); Glycerol-3-phosphate dehydrogenase [NAD(+)], cytoplasmic (Gpd1, Q5DTS5); 1-Acyl-sn-glycerol-3-phosphate acyltransferase epsilon (Agpat5, Q9D1E8); 1-acyl-sn-glycerol-3-phosphate acyltransferase epsilon (Agpat5, Q8CGN6); Phosphatidate cytidylyltransferase 2 (Cds2, Q99L43); Phosphatidate cytidylyltransferase 2 (Cds2, Q6NSU1); CDP-diacylglycerol--glycerol-3-phosphate 3-phosphatidyltransferase, mitochondrial (Pgs1, Q8BHF7); CDP-diacylglycerol--glycerol-3-phosphate 3-phosphatidyltransferase, mitochondrial (Pgs1, Q8R4R7); Phosphatidylglycerophosphatase and protein-tyrosine phosphatase 1 (Ptpmt1, Q66GT5); Phosphatidylglycerophosphatase and protein-tyrosine phosphatase 1 (Ptpmt1, Q9D622); Glycerol-3-phosphate acyltransferase; Cardiolipin synthase

## Genes in the diagram
Gpam, Crls1

## Metabolites
CDP-DG(16:1(9Z)/22:5(7Z,10Z,13Z,16Z,19Z)); CDP-DG(18:2(9Z,12Z)/18:1(9Z)); Coenzyme A; Cytidine monophosphate; Cytidine triphosphate; Dihydroxyacetone phosphate; Glycerol 3-phosphate; Hydrogen Ion; Linoleoyl-CoA; LysoPA(18:2(9Z,12Z)/0:0); NAD; NADH; Oleoyl-CoA; PA(18:2(9Z,12Z)/18:1(9Z)); PG(16:0/16:0); PGP(18:2(9Z,12Z)/18:1(9Z)); Phosphate; Pyrophosphate; Water